One subsystem of iCTH665 (maranasgroup/iCTH669), a genome-scale metabolic model of an organism or community that the file does not name: 5 reactions and 4 genes.
The model file names no subsystems; reactions are grouped by the subsystem or pathway that their identifiers have in BiGG, VMH, KEGG or MetaCyc, so a group may be only a fragment of its pathway.

1. N-Benzoylglycine amidohydrolase, EC 3.5.1.32
   Benzoate_c + Glycine_c => Hippurate_c + H2O_c  (cytosol)
   Genes: GenBank_amidohydrolase_Clo1313_2731
   KEGG R01424

2. (3S)-3-hydroxyacyl-CoA hydro-lyase, EC 4.2.1.17
   5-Carboxy-2-pentenoyl-CoA + H2O_c <=> 3S 3 Hydroxyadipyl CoA c + H plus c  (cytosol)
   Genes: GenBank_Enoyl__CoA_hydratase/isomerase_Clo1313_2312
   KEGG R06942

3. S-Adenosyl-L-methionine:caffeoyl-CoA 3-O-methyltransferase, EC 2.1.1.104
   S Adenosyl L methionine c + Caffeoyl CoA c <=> S Adenosyl homocysteine c + Feruloyl CoA c + H plus c  (cytosol)
   Genes: GenBank_O__methyltransferase_family_3_Clo1313_1206
   KEGG R01942

4. phenylpropanoate:NAD+ delta2-oxidoreductase, EC 1.3.1.31
   E Cinnamate c + H plus c + NADH_c <=> NAD_c + Phenylpropanoate_c  (cytosol)
   Genes: GenBank_NADH:flavin_oxidoreductase/NADH_oxidase_Clo1313_0542
   KEGG R02252

5. L-phenylalanine ammonia-lyase (trans-cinnamate-forming), EC 4.3.1.24, 4.3.1.25
   L Phenylalanine c => E Cinnamate c + NH3_c  (cytosol)
   KEGG R00697

Genes: GenBank_amidohydrolase_Clo1313_2731, GenBank_O__methyltransferase_family_3_Clo1313_1206, GenBank_NADH:flavin_oxidoreductase/NADH_oxidase_Clo1313_0542, GenBank_Enoyl__CoA_hydratase/isomerase_Clo1313_2312

Subsystem: Phenylalanine metabolism